AGORA2 Ruminiclostridium thermocellum DSM 2360: Pyruvate metabolism
Organism: Ruminiclostridium thermocellum DSM 2360
15 reactions and 25 genes.

1. aldehyde dehydrogenase (aminoacetaldehyde, nad[c]) (AACGLYDH), EC 1.2.1.3
   Aminoacetaldehyde + H2O + NAD+ ⇌ Glycine + 2 H+ + NADH  (cytosol)
   Genes: LQRI_RS14920

2. acetaldehyde dehydrogenase (acetylating) (ACALD), EC 1.2.1.10
   Acetaldehyde + CoA + NAD+ ⇌ Acetyl-CoA + H+ + NADH  (cytosol)
   Genes: LQRI_RS09130

3. Acetyl-CoA:carbon-dioxide ligase (ADP-forming) (ACCOACL), EC 6.4.1.2
   Acetyl-CoA + Carboxybiotin-carboxyl-carrier protein → Holocarboxylase (biotin covalent bound to Lys residue of apoC) + Malonyl-CoA  (cytosol)
   Genes: LQRI_RS07730 and LQRI_RS07730

4. Pyruvate-flavodoxin oxidoreductase (EC 1.2.7.-) (POR4), EC 1.2.7.1
   Acetyl-CoA + CO2 + Reduced ferredoxin ⇌ CoA + Oxidized ferredoxin + H+ + Pyruvate  (cytosol)
   Genes: (LQRI_RS00110 or LQRI_RS01935) or (LQRI_RS00125 or LQRI_RS01950) or (LQRI_RS01945 or LQRI_RS00120) or (LQRI_RS01940 or LQRI_RS00115) or LQRI_RS03490

5. pyruvate formate lyase (PFL), EC 2.3.1.54
   CoA + Pyruvate → Acetyl-CoA + Formate  (cytosol)
   Genes: LQRI_RS08720 or LQRI_RS08715

6. phosphotransacetylase (PTAr), EC 2.3.1.8
   Acetyl-CoA + phosphate ⇌ Acetyl phosphate + CoA  (cytosol)
   Genes: LQRI_RS06045

7. acetate kinase (ACKr), EC 2.7.2.1
   Acetate + ATP ⇌ Acetyl phosphate + ADP  (cytosol)
   Genes: LQRI_RS06050

8. alcohol dehydrogenase (glycerol) (ALCD19), EC 1.1.1.1
   D-Glyceraldehyde + H+ + NADH ⇌ Glycerol + NAD+  (cytosol)
   Genes: LQRI_RS09305 or LQRI_RS09275 or LQRI_RS09130

9. alcohol dehydrogenase (butanol) (ALCD4), EC 1.1.1.-
   butanol + NAD+ ⇌ Butanal + H+ + NADH  (cytosol)
   Genes: unknown gene and LQRI_RS10845

10. Hydroxyacylglutathione Hydrolase (GLYOX), EC 3.1.2.6
   H2O + (R)-S-lactoylglutathionate(1-) → Reduced glutathione + H+ + D-lactate  (cytosol)
   Genes: LQRI_RS04685 or LQRI_RS12295

11. L-Lactate dehydrogenase, irreversible (L_LACD)
   2 Ferricytochrome c + L-lactate → 2 Ferrocytochrome C + 2 H+ + Pyruvate  (cytosol)
   Genes: LQRI_RS05905 or LQRI_RS09530

12. L-Lactate dehydrogenase (ubiquinone) (L_LACD2), EC 1.1.2.3
   L-lactate + Ubiquinone-8 → Pyruvate + Ubiquinol-8  (cytosol)
   Genes: LQRI_RS09530 or LQRI_RS05905

13. L-Lactate dehydrogenase (menaquinone) (L_LACD3), EC 1.1.2.3
   L-lactate + Menaquinone 8 → Menaquinol 8 + Pyruvate  (cytosol)
   Genes: LQRI_RS09530 or LQRI_RS05905

14. Malic Enzyme (NADP) (ME2), EC 1.1.1.40
   L-malate + NADP+ → CO2 + NADPH + Pyruvate  (cytosol)
   Genes: LQRI_RS09535

15. Methylglyoxal Synthase (MGSA), EC 4.2.3.3
   Dihydroxyacetone phosphate → methylglyoxal + phosphate  (cytosol)
   Genes: LQRI_RS10875

Genes: LQRI_RS14920, LQRI_RS09130, LQRI_RS07730, LQRI_RS06050, LQRI_RS09305, LQRI_RS09275, LQRI_RS10845, LQRI_RS04685, LQRI_RS12295, LQRI_RS05905, LQRI_RS09530, LQRI_RS09535, LQRI_RS10875, LQRI_RS08720, LQRI_RS08715, LQRI_RS00110, LQRI_RS01935, LQRI_RS00125, LQRI_RS01950, LQRI_RS01945, LQRI_RS00120, LQRI_RS01940, LQRI_RS00115, LQRI_RS03490, LQRI_RS06045